Sphingolipid metabolism in an organism or community that the file does not name
Subsystem of Unconfirmed_Organism:_Genus_species_SEED_model (diCenzo-GC/M14_genome_analyses), a genome-scale metabolic model of an organism or community that the file does not name. It holds 3 reactions and 4 genes.
The model file names no subsystems; reactions are grouped by the subsystem or pathway that their identifiers have in BiGG, VMH, KEGG or MetaCyc, so a group may be only a fragment of its pathway.

1. beta-D-Galactosyl-1,4-beta-D-glucosylceramide galactohydrolase, EC 3.2.1.23
   H2O + LacCer <=> Galactose + Glucocerebroside  (cytosol_0)
   Genes: BLJAPNOD_04172 or CDS_4098 or CDS_5968

2. beta-D-Galactosyl-1,4-beta-D-glucosylceramide galactohydrolase, EC 3.2.1.23
   H2O + LacCer <=> beta D-Galactose + Glucocerebroside  (cytosol_0)
   Genes: CDS_5968 or CDS_4098 or BLJAPNOD_04172

3. Sphingomyelin cholinephosphohydrolase, EC 3.1.4.12
   H2O + Sphingomyelin <=> H+ + Ceramide + Phosphocholine  (cytosol_0)
   Genes: BLJAPNOD_02866

Genes: BLJAPNOD_04172, CDS_4098, CDS_5968, BLJAPNOD_02866